One subsystem of KBase model GCF_000304735.1, a genome-scale metabolic model of Borreliella afzelii HLJ01: 10 reactions.
The model file names no subsystems; reactions are grouped by the subsystem or pathway that their identifiers have in BiGG, VMH, KEGG or MetaCyc, so a group may be only a fragment of its pathway.

reaction | equation | compartment | EC | gene rule | PMID
LPS heptose kinase I (LPS core synthesis) | ATP + heptosyl-heptosyl-kdo2-lipidA → ADP + 4 H+ + phospho-heptosyl-heptosyl-kdo2-lipidA | cytosol | - | - | -
heptosyltransferase III (LPS core synthesis) | ADP-L-glycero-D-manno-heptose + phospho-heptosyl-heptosyl-kdo2-lipidA → ADP + heptosyl-phospho-heptosyl-heptosyl-kdo2-lipidA | cytosol | - | - | -
LPS heptose kinase II (LPS core synthesis) | ATP + heptosyl-phospho-heptosyl-heptosyl-kdo2-lipidA → ADP + H+ + phospho-heptosyl-phospho-heptosyl-heptosyl-kdo2-lipidA | cytosol | - | - | -
3-deoxy-D-manno-octulosonic acid transferase III (LPS core biosynthesis) | CMP-KDO + phospho-heptosyl-phospho-heptosyl-heptosyl-kdo2-lipidA → CMP + H+ + kdo-phospho-heptosyl-phospho-heptosyl-heptosyl-kdo2-lipidA | cytosol | - | - | -
rhamnosyltransferase I (LPS core biosynthesis) | 4 H+ + dTDP-rhamnose + kdo-phospho-heptosyl-phospho-heptosyl-heptosyl-kdo2-lipidA → dTDP + inner core oligosaccharide lipid A | cytosol | - | - | -
glucosyltransferase I (LPS core synthesis) | UDP-glucose + inner core oligosaccharide lipid A → UDP + 4 H+ + glucosyl-inner core oligosaccharide lipid A | cytosol | - | - | -
galactosyltransferase I (LPS core synthesis) | UDP-glucose + glucosyl-inner core oligosaccharide lipid A → UDP + galactosyl-glucosyl-inner core oligosaccharide lipid A | cytosol | - | - | -
glucosyltransferase II (LPS core synthesis) | UDP-glucose + galactosyl-glucosyl-inner core oligosaccharide lipid A → UDP + glucosyl-galactosyl-glucosyl-inner core oligosaccharide lipid A | cytosol | - | - | -
glucosyltransferase III (LPS core synthesis) | UDP-glucose + glucosyl-galactosyl-glucosyl-inner core oligosaccharide lipid A → UDP + glucosyl-glucosyl-galactosyl-glucosyl-inner core oligosaccharide lipid A | cytosol | - | - | -
heptosyltransferase IV (LPS core synthesis) | ADP-L-glycero-D-manno-heptose + glucosyl-glucosyl-galactosyl-glucosyl-inner core oligosaccharide lipid A → ADP + core oligosaccharide lipid A | cytosol | - | - | -

Subsystem: Lipopolysaccharide Biosynthesis / Recycling